# Metabolic pathways - Chlamydia poikilotherma (part 2 of 3)
KEGG pathway chla01100
Organism: Chlamydia poikilotherma (Prokaryotes > Bacteria > Chlamydiota > Chlamydia)
Genes are placed on KEGG's reference pathway by orthology. The organism may not use every step.

KDO2-lipid A biosynthesis, Raetz pathway, LpxL-LpxM type (module M00060, partly present):
Step 5: UDP-2,3-bis(3-hydroxytetradecanoyl)glucosamine + Lipid X <=> Lipid A disaccharide. UDP-2,3-bis(3-hydroxytetradecanoyl)glucosamine + Lipid X <=> UDP + Lipid A disaccharide (R04606, EC 2.4.1.182). Catalysed by lipid-A-disaccharide synthase: lpxB (C834K_0815).
Step 6: Lipid A disaccharide <=> 2,3,2'3'-Tetrakis(3-hydroxytetradecanoyl)-D-glucosaminyl-1,6-beta-D-glucosamine 1,4'-bisphosphate. ATP + Lipid A disaccharide <=> ADP + 2,3,2'3'-Tetrakis(3-hydroxytetradecanoyl)-D-glucosaminyl-1,6-beta-D-glucosamine 1,4'-bisphosphate (R04657, EC 2.7.1.130). Catalysed by tetraacyldisaccharide 4'-kinase: lpxK (C834K_0232).
Step 7: 2,3,2'3'-Tetrakis(3-hydroxytetradecanoyl)-D-glucosaminyl-1,6-beta-D-glucosamine 1,4'-bisphosphate <=> 3-Deoxy-D-manno-octulosonyl-lipid IV(A). 2,3,2'3'-Tetrakis(3-hydroxytetradecanoyl)-D-glucosaminyl-1,6-beta-D-glucosamine 1,4'-bisphosphate + CMP-3-deoxy-D-manno-octulosonate <=> 3-Deoxy-D-manno-octulosonyl-lipid IV(A) + CMP (R04658, EC 2.4.99.12). Catalysed by 3-deoxy-D-manno-octulosonic-acid transferase: waaA (C834K_0630).
Step 8: 3-Deoxy-D-manno-octulosonyl-lipid IV(A) <=> KDO2-lipid IVA. 3-Deoxy-D-manno-octulosonyl-lipid IV(A) + CMP-3-deoxy-D-manno-octulosonate <=> KDO2-lipid IVA + CMP (R05074, EC 2.4.99.13). Catalysed by 3-deoxy-D-manno-octulosonic-acid transferase: waaA.
Step 9: KDO2-lipid IVA <=> Lauroyl-KDO2-lipid IV(A). Dodecanoyl-[acyl-carrier protein] + KDO2-lipid IVA <=> Lauroyl-KDO2-lipid IV(A) + Acyl-carrier protein (R05146, EC 2.3.1.241). Catalysed by Kdo2-lipid IVA lauroyltransferase/acyltransferase: htrB (C834K_0693).
Step 10: Lauroyl-KDO2-lipid IV(A) <=> KDO2-lipid A. Reaction R05075. No gene is listed for this step.

Gluconeogenesis, oxaloacetate => fructose-6P (module M00003, partly present):
Step 1: Oxaloacetate <=> Phosphoenolpyruvate. GTP + Oxaloacetate <=> GDP + Phosphoenolpyruvate + CO2 (R00431, EC 4.1.1.32). Catalysed by phosphoenolpyruvate carboxykinase (GTP): pckG (C834K_0943). Alternatively: ITP + Oxaloacetate <=> IDP + Phosphoenolpyruvate + CO2 (R00726, EC 4.1.1.32). Catalysed by phosphoenolpyruvate carboxykinase (GTP): pckG.
Step 2: Phosphoenolpyruvate <=> 2-Phospho-D-glycerate. Reaction R00658 (eno), as in step 5 of module M00002.
Step 3: 2-Phospho-D-glycerate <=> 3-Phospho-D-glycerate. Reaction R01518 (gpmA), as in step 4 of module M00002.
Step 4: 3-Phospho-D-glycerate <=> 3-Phospho-D-glyceroyl phosphate. Reaction R01512 (pgk), as in step 3 of module M00002.
Step 5: 3-Phospho-D-glyceroyl phosphate <=> D-Glyceraldehyde 3-phosphate. Reaction R01061 (gap1), as in step 2 of module M00002.
Step 6: D-Glyceraldehyde 3-phosphate <=> Glycerone phosphate. Reaction R01015 (pgk_tpi), as in step 1 of module M00002.
Step 7: Glycerone phosphate + D-Glyceraldehyde 3-phosphate <=> D-Fructose 1,6-bisphosphate. Reaction R01068 (fbaB), as in step 5 of module M00165.
Step 8: D-Fructose 1,6-bisphosphate <=> D-Fructose 6-phosphate. Reaction R00762. No gene is listed for this step.

C5 isoprenoid biosynthesis, non-mevalonate pathway (module M00096, partly present):
Step 1: D-Glyceraldehyde 3-phosphate + Pyruvate <=> 1-Deoxy-D-xylulose 5-phosphate. Pyruvate + D-Glyceraldehyde 3-phosphate <=> 1-Deoxy-D-xylulose 5-phosphate + CO2 (R05636, EC 2.2.1.7). Catalysed by 1-deoxy-D-xylulose-5-phosphate synthase: dxs (C834K_0330).
Step 2: 1-Deoxy-D-xylulose 5-phosphate <=> 2-C-Methyl-D-erythritol 4-phosphate. 2-C-Methyl-D-erythritol 4-phosphate + NADP+ <=> 1-Deoxy-D-xylulose 5-phosphate + NADPH + H+ (R05688, EC 1.1.1.267). Catalysed by 1-deoxy-D-xylulose-5-phosphate reductoisomerase: dxr (C834K_0466).
Step 3: 2-C-Methyl-D-erythritol 4-phosphate <=> 4-(Cytidine 5'-diphospho)-2-C-methyl-D-erythritol. 2-C-Methyl-D-erythritol 4-phosphate + CTP <=> 4-(Cytidine 5'-diphospho)-2-C-methyl-D-erythritol + Diphosphate (R05633, EC 2.7.7.60). Catalysed by 2-C-methyl-D-erythritol 4-phosphate cytidylyltransferase: ispD (C834K_0176).
Step 4: 4-(Cytidine 5'-diphospho)-2-C-methyl-D-erythritol <=> 2-Phospho-4-(cytidine 5'-diphospho)-2-C-methyl-D-erythritol. 4-(Cytidine 5'-diphospho)-2-C-methyl-D-erythritol + ATP <=> 2-Phospho-4-(cytidine 5'-diphospho)-2-C-methyl-D-erythritol + ADP (R05634, EC 2.7.1.148). Catalysed by 4-diphosphocytidyl-2-C-methyl-D-erythritol kinase: ispE (C834K_0837).
Step 5: 2-Phospho-4-(cytidine 5'-diphospho)-2-C-methyl-D-erythritol <=> 2-C-Methyl-D-erythritol 2,4-cyclodiphosphate. 2-Phospho-4-(cytidine 5'-diphospho)-2-C-methyl-D-erythritol <=> 2-C-Methyl-D-erythritol 2,4-cyclodiphosphate + CMP (R05637, EC 4.6.1.12). Catalysed by 2-C-methyl-D-erythritol 2,4-cyclodiphosphate synthase: ispF (C834K_0208).
Step 6: 2-C-Methyl-D-erythritol 2,4-cyclodiphosphate <=> 1-Hydroxy-2-methyl-2-butenyl 4-diphosphate. 2-C-Methyl-D-erythritol 2,4-cyclodiphosphate + 2 Reduced ferredoxin <=> 1-Hydroxy-2-methyl-2-butenyl 4-diphosphate + H2O + 2 Oxidized ferredoxin (R08689, EC 1.17.7.1). Catalysed by (E)-4-hydroxy-3-methylbut-2-enyl-diphosphate synthase: ispG (C834K_0447). Alternatively: 1-Hydroxy-2-methyl-2-butenyl 4-diphosphate + H2O + Oxidized flavodoxin <=> 2-C-Methyl-D-erythritol 2,4-cyclodiphosphate + Reduced flavodoxin (R10859, EC 1.17.7.3). Catalysed by (E)-4-hydroxy-3-methylbut-2-enyl-diphosphate synthase: ispG.
Step 7: 1-Hydroxy-2-methyl-2-butenyl 4-diphosphate <=> Isopentenyl diphosphate. 1-Hydroxy-2-methyl-2-butenyl 4-diphosphate + 2 Reduced ferredoxin + 2 H+ <=> Isopentenyl diphosphate + 2 Oxidized ferredoxin + H2O (R05884, EC 1.17.7.4). Catalysed by 4-hydroxy-3-methylbut-2-en-1-yl diphosphate reductase: ispH (C834K_0766).
Step 8: Isopentenyl diphosphate <=> Dimethylallyl diphosphate. Reaction R01123. No gene is listed for this step.

Pimeloyl-ACP biosynthesis, BioC-BioH pathway, malonyl-ACP => pimeloyl-ACP (module M00572, partly present):
Step 1: Malonyl-[acyl-carrier protein] <=> Malonyl-[acp] methyl ester. Reaction R09543. No gene is listed for this step.
Step 2: Malonyl-[acp] methyl ester <=> 3-Ketoglutaryl-[acp] methyl ester. Malonyl-[acp] methyl ester + Malonyl-[acyl-carrier protein] <=> 3-Ketoglutaryl-[acp] methyl ester + CO2 + Acyl-carrier protein (R10115, EC 2.3.1.179). Catalysed by 3-oxoacyl-[acyl-carrier-protein] synthase II: fabF.
Step 3: 3-Ketoglutaryl-[acp] methyl ester <=> 3-Hydroxyglutaryl-[acp] methyl ester. 3-Ketoglutaryl-[acp] methyl ester + NADPH + H+ <=> 3-Hydroxyglutaryl-[acp] methyl ester + NADP+ (R10116, EC 1.1.1.100). Catalysed by 3-oxoacyl-[acyl-carrier protein] reductase: fabG_1, fabG_2.
Step 4: 3-Hydroxyglutaryl-[acp] methyl ester <=> Enoylglutaryl-[acp] methyl ester. 3-Hydroxyglutaryl-[acp] methyl ester <=> Enoylglutaryl-[acp] methyl ester + H2O (R10117, EC 4.2.1.59). Catalysed by 3-hydroxyacyl-[acyl-carrier-protein] dehydratase: fabZ.
Step 5: Enoylglutaryl-[acp] methyl ester <=> Glutaryl-[acp] methyl ester. Enoylglutaryl-[acp] methyl ester + NADPH + H+ <=> Glutaryl-[acp] methyl ester + NADP+ (R10118, EC 1.3.1.10). Catalysed by enoyl-[acyl-carrier protein] reductase I: fabI.
Step 6: Glutaryl-[acp] methyl ester <=> 3-Ketopimeloyl-[acp] methyl ester. Glutaryl-[acp] methyl ester + Malonyl-[acyl-carrier protein] <=> 3-Ketopimeloyl-[acp] methyl ester + CO2 + Acyl-carrier protein (R10119, EC 2.3.1.179). Catalysed by 3-oxoacyl-[acyl-carrier-protein] synthase II: fabF.
Step 7: 3-Ketopimeloyl-[acp] methyl ester <=> 3-Hydroxypimeloyl-[acp] methyl ester. 3-Ketopimeloyl-[acp] methyl ester + NADPH + H+ <=> 3-Hydroxypimeloyl-[acp] methyl ester + NADP+ (R10120, EC 1.1.1.100). Catalysed by 3-oxoacyl-[acyl-carrier protein] reductase: fabG_1, fabG_2.
Step 8: 3-Hydroxypimeloyl-[acp] methyl ester <=> Enoylpimeloyl-[acp] methyl ester. 3-Hydroxypimeloyl-[acp] methyl ester <=> Enoylpimeloyl-[acp] methyl ester + H2O (R10121, EC 4.2.1.59). Catalysed by 3-hydroxyacyl-[acyl-carrier-protein] dehydratase: fabZ.
Step 9: Enoylpimeloyl-[acp] methyl ester <=> Pimeloyl-[acyl-carrier protein] methyl ester. Enoylpimeloyl-[acp] methyl ester + NADPH + H+ <=> Pimeloyl-[acyl-carrier protein] methyl ester + NADP+ (R10122, EC 1.3.1.10). Catalysed by enoyl-[acyl-carrier protein] reductase I: fabI.
Step 10: Pimeloyl-[acyl-carrier protein] methyl ester <=> Pimeloyl-[acyl-carrier protein]. Reaction R09725. No gene is listed for this step.

Tetrahydrofolate biosynthesis, mediated by ribA and trpF, GTP => THF (module M00840, partly present):
Step 1: GTP <=> 2,5-Diamino-6-(5-phospho-D-ribosylamino)pyrimidin-4(3H)-one. Reaction R00425 (ribBA), as in step 1 of module M00125.
Step 2: 2,5-Diamino-6-(5-phospho-D-ribosylamino)pyrimidin-4(3H)-one <=> Dihydroneopterin phosphate. Reaction R11072. No gene is listed for this step.
Step 3: Dihydroneopterin phosphate <=> 7,8-Dihydroneopterin. Reaction R04621. No gene is listed for this step.
Step 4: 7,8-Dihydroneopterin <=> 6-(Hydroxymethyl)-7,8-dihydropterin. 7,8-Dihydroneopterin <=> Glycolaldehyde + 6-(Hydroxymethyl)-7,8-dihydropterin (R03504, EC 4.1.2.25). Catalysed by 7,8-dihydroneopterin aldolase/epimerase/oxygenase: C834K_1030.
Step 5: 6-(Hydroxymethyl)-7,8-dihydropterin <=> 6-Hydroxymethyl-7,8-dihydropterin diphosphate. ATP + 6-(Hydroxymethyl)-7,8-dihydropterin <=> AMP + 6-Hydroxymethyl-7,8-dihydropterin diphosphate (R03503, EC 2.7.6.3). Catalysed by 2-amino-4-hydroxy-6-hydroxymethyldihydropteridine diphosphokinase / dihydropteroate synthase: folP (C834K_1029).
Step 6: From the product of step 4: 6-(Hydroxymethyl)-7,8-dihydropterin <=> Dihydropteroate. 6-(Hydroxymethyl)-7,8-dihydropterin + 4-Aminobenzoate <=> Dihydropteroate + H2O (R03066, EC 2.5.1.15). Catalysed by 2-amino-4-hydroxy-6-hydroxymethyldihydropteridine diphosphokinase / dihydropteroate synthase: folP.
Step 7: From the product of step 5: 6-Hydroxymethyl-7,8-dihydropterin diphosphate <=> Dihydropteroate. 6-Hydroxymethyl-7,8-dihydropterin diphosphate + 4-Aminobenzoate <=> Diphosphate + Dihydropteroate (R03067, EC 2.5.1.15). Catalysed by 2-amino-4-hydroxy-6-hydroxymethyldihydropteridine diphosphokinase / dihydropteroate synthase: folP.
Step 8: Dihydropteroate <=> Dihydrofolate. ATP + Dihydropteroate + L-Glutamate <=> ADP + Orthophosphate + Dihydrofolate (R02237, EC 6.3.2.12, 6.3.2.17). Catalysed by dihydrofolate synthase / folylpolyglutamate synthase: C834K_1027.
Step 9: Dihydrofolate <=> Tetrahydrofolate. Tetrahydrofolate + NAD+ <=> Dihydrofolate + NADH + H+ (R00936, EC 1.5.1.3). Catalysed by dihydrofolate reductase: dhfR (C834K_1028). Alternatively: Tetrahydrofolate + NADP+ <=> Dihydrofolate + NADPH + H+ (R00939, EC 1.5.1.3). Catalysed by dihydrofolate reductase: dhfR.

Heme biosynthesis, bacteria, glutamyl-tRNA => coproporphyrin III => heme (module M00926, partly present):
Step 1: L-Glutamyl-tRNA(Glu) <=> (S)-4-Amino-5-oxopentanoate. Reaction R04109 (hemA), as in step 2 of module M00121.
Step 2: (S)-4-Amino-5-oxopentanoate <=> 5-Aminolevulinate. Reaction R02272 (hemL), as in step 3 of module M00121.
Step 3: 5-Aminolevulinate <=> Porphobilinogen. Reaction R00036 (hemB), as in step 4 of module M00121.
Step 4: Porphobilinogen <=> Hydroxymethylbilane. Reaction R00084 (hemC), as in step 5 of module M00121.
Step 5: Hydroxymethylbilane <=> Uroporphyrinogen III. Reaction R03165 (C834K_0242), as in step 6 of module M00121.
Step 6: Uroporphyrinogen III <=> Coproporphyrinogen III. Reaction R03197 (hemE), as in step 7 of module M00121.
Step 7: Coproporphyrinogen III <=> Coproporphyrin III. Coproporphyrinogen III + 3 Oxygen <=> Coproporphyrin III + 3 Hydrogen peroxide (R04178, EC 1.3.3.15). Catalysed by protoporphyrinogen/coproporphyrinogen III oxidase: hemY.
Step 8: Coproporphyrin III <=> Fe-coproporphyrin III. Fe-coproporphyrin III + 2 H+ <=> Coproporphyrin III + Fe2+ (R11329, EC 4.99.1.9). Catalysed by protoporphyrin/coproporphyrin ferrochelatase: hemH.
Step 9: Fe-coproporphyrin III <=> Heme. Reaction R11522. No gene is listed for this step.

Lysine biosynthesis, DAP aminotransferase pathway, aspartate => lysine (module M00527, partly present):
Step 1: L-Aspartate <=> 4-Phospho-L-aspartate. ATP + L-Aspartate <=> ADP + 4-Phospho-L-aspartate (R00480, EC 2.7.2.4). Catalysed by aspartate kinase: lysC (C834K_0735).
Step 2: 4-Phospho-L-aspartate <=> L-Aspartate 4-semialdehyde. L-Aspartate 4-semialdehyde + Orthophosphate + NADP+ <=> 4-Phospho-L-aspartate + NADPH + H+ (R02291, EC 1.2.1.11). Catalysed by aspartate-semialdehyde dehydrogenase: asd2 (C834K_0736).
Step 3: L-Aspartate 4-semialdehyde <=> (2S,4S)-4-Hydroxy-2,3,4,5-tetrahydrodipicolinate. L-Aspartate 4-semialdehyde + Pyruvate <=> (2S,4S)-4-Hydroxy-2,3,4,5-tetrahydrodipicolinate + H2O (R10147, EC 4.3.3.7). Catalysed by 4-hydroxy-tetrahydrodipicolinate synthase: dapA (C834K_0734).
Step 4: (2S,4S)-4-Hydroxy-2,3,4,5-tetrahydrodipicolinate <=> 2,3,4,5-Tetrahydrodipicolinate. 2,3,4,5-Tetrahydrodipicolinate + NAD+ + H2O <=> (2S,4S)-4-Hydroxy-2,3,4,5-tetrahydrodipicolinate + NADH + H+ (R04198, EC 1.17.1.8). Catalysed by 4-hydroxy-tetrahydrodipicolinate reductase: dapB (C834K_0737). Alternatively: 2,3,4,5-Tetrahydrodipicolinate + NADP+ + H2O <=> (2S,4S)-4-Hydroxy-2,3,4,5-tetrahydrodipicolinate + NADPH + H+ (R04199, EC 1.17.1.8). Catalysed by 4-hydroxy-tetrahydrodipicolinate reductase: dapB.
Step 5: 2,3,4,5-Tetrahydrodipicolinate <=> LL-2,6-Diaminoheptanedioate. LL-2,6-Diaminoheptanedioate + 2-Oxoglutarate <=> 2,3,4,5-Tetrahydrodipicolinate + L-Glutamate + H2O (R07613, EC 2.6.1.83). Catalysed by LL-diaminopimelate aminotransferase: dapL (C834K_0268).
Step 6: LL-2,6-Diaminoheptanedioate <=> meso-2,6-Diaminoheptanedioate (R02735, EC 5.1.1.7). Catalysed by diaminopimelate epimerase: dapF (C834K_0245).
Step 7: meso-2,6-Diaminoheptanedioate <=> L-Lysine. Reaction R00451. No gene is listed for this step.

UDP-MurNAc biosynthesis, Fru-6P => UDP-MurNAc (module M00995, partly present):
Step 1: D-Fructose 6-phosphate <=> D-Glucosamine 6-phosphate. Reaction R00768 (glmS), as in step 1 of module M00909.
Step 2: D-Glucosamine 6-phosphate <=> alpha-D-Glucosamine 1-phosphate. Reaction R02060 (glmM), as in step 2 of module M00909.
Step 3: alpha-D-Glucosamine 1-phosphate <=> N-Acetyl-alpha-D-glucosamine 1-phosphate. Reaction R05332 (glmU), as in step 3 of module M00909.
Step 4: N-Acetyl-alpha-D-glucosamine 1-phosphate <=> UDP-N-acetyl-alpha-D-glucosamine. Reaction R00416 (C834K_0938), as in step 4 of module M00909.
Step 5: UDP-N-acetyl-alpha-D-glucosamine <=> UDP-N-acetyl-3-(1-carboxyvinyl)-D-glucosamine. Phosphoenolpyruvate + UDP-N-acetyl-alpha-D-glucosamine <=> UDP-N-acetyl-3-(1-carboxyvinyl)-D-glucosamine + Orthophosphate (R00660, EC 2.5.1.7). Catalysed by UDP-N-acetylglucosamine 1-carboxyvinyltransferase: murA (C834K_0184).
Step 6: UDP-N-acetyl-3-(1-carboxyvinyl)-D-glucosamine <=> UDP-N-acetylmuramate. UDP-N-acetylmuramate + NAD+ <=> UDP-N-acetyl-3-(1-carboxyvinyl)-D-glucosamine + NADH + H+ (R03191, EC 1.3.1.98). Catalysed by UDP-N-acetylmuramate dehydrogenase: murB (C834K_0797). Alternatively: UDP-N-acetylmuramate + NADP+ <=> UDP-N-acetyl-3-(1-carboxyvinyl)-D-glucosamine + NADPH + H+ (R03192, EC 1.3.1.98). Catalysed by UDP-N-acetylmuramate dehydrogenase: murB.

Shikimate pathway, phosphoenolpyruvate + erythrose-4P => chorismate (module M00022, partly present):
Step 1: Phosphoenolpyruvate + D-Erythrose 4-phosphate <=> 2-Dehydro-3-deoxy-D-arabino-heptonate 7-phosphate. Reaction R01826. No gene is listed for this step.
Step 2: 2-Dehydro-3-deoxy-D-arabino-heptonate 7-phosphate <=> 3-Dehydroquinate. 2-Dehydro-3-deoxy-D-arabino-heptonate 7-phosphate <=> 3-Dehydroquinate + Orthophosphate (R03083, EC 4.2.3.4). Catalysed by 3-dehydroquinate synthase: aroB (C834K_0747).
Step 3: 3-Dehydroquinate <=> 3-Dehydroshikimate. 3-Dehydroquinate <=> 3-Dehydroshikimate + H2O (R03084, EC 4.2.1.10). Catalysed by 3-dehydroquinate dehydratase / shikimate dehydrogenase: aroE (C834K_0748).
Step 4: 3-Dehydroshikimate <=> Shikimate. Shikimate + NADP+ <=> 3-Dehydroshikimate + NADPH + H+ (R02413, EC 1.1.1.25). Catalysed by 3-dehydroquinate dehydratase / shikimate dehydrogenase: aroE.
Step 5: Shikimate <=> Shikimate 3-phosphate. ATP + Shikimate <=> ADP + Shikimate 3-phosphate (R02412, EC 2.7.1.71). Catalysed by shikimate kinase: aroL (C834K_0745).
Step 6: Shikimate 3-phosphate <=> 5-O-(1-Carboxyvinyl)-3-phosphoshikimate. Phosphoenolpyruvate + Shikimate 3-phosphate <=> Orthophosphate + 5-O-(1-Carboxyvinyl)-3-phosphoshikimate (R03460, EC 2.5.1.19). Catalysed by 3-phosphoshikimate 1-carboxyvinyltransferase: aroA (C834K_0744).
Step 7: 5-O-(1-Carboxyvinyl)-3-phosphoshikimate <=> Chorismate. 5-O-(1-Carboxyvinyl)-3-phosphoshikimate <=> Chorismate + Orthophosphate (R01714, EC 4.2.3.5). Catalysed by chorismate synthase: aroC (C834K_0746).

Pyrimidine deoxyribonucleotide biosynthesis, UDP => dTTP (module M00938, partly present):
Step 1: UDP <=> dUDP. Reaction R02018 (nrdA, nrdB), as in step 7 of module M00053.
Step 2: dUDP <=> dUTP. Reaction R02331 (ndk), as in step 8 of module M00053.
Step 3: dUTP <=> dUMP. dUTP + H2O <=> dUMP + Diphosphate (R02100, EC 3.6.1.23). Catalysed by dUTP diphosphatase: dut (C834K_0368).
Step 4: dUMP <=> dTMP. Reaction R02101 or R06613. No gene is listed for this step.
Step 5: dTMP <=> dTDP. ATP + dTMP <=> ADP + dTDP (R02094, EC 2.7.4.9). Catalysed by dTMP kinase: tmk (C834K_0533).
Step 6: dTDP <=> dTTP. ATP + dTDP <=> ADP + dTTP (R02093, EC 2.7.4.6). Catalysed by nucleoside-diphosphate kinase: ndk.

Adenine ribonucleotide degradation, AMP => Urate (module M00958, partly present):
Step 1: AMP <=> IMP. Reaction R00181. No gene is listed for this step.
Step 2: IMP <=> Inosine. IMP + H2O <=> Inosine + Orthophosphate (R01126, EC 3.1.3.5). Catalysed by 5'/3'-nucleotidase: surE_1 (C834K_0546), surE_2 (C834K_0547).
Step 3: From the substrate of step 1: AMP <=> Adenosine. AMP + H2O <=> Adenosine + Orthophosphate (R00183, EC 3.1.3.5). Catalysed by 5'/3'-nucleotidase: surE_1, surE_2.
Step 4: Adenosine <=> Inosine. Adenosine + H2O <=> Inosine + Ammonia (R01560, EC 3.5.4.4). Catalysed by purine-nucleoside/S-methyl-5'-thioadenosine phosphorylase / adenosine deaminase: yfiH (C834K_0446).
Step 5: Inosine <=> Hypoxanthine. Inosine + Orthophosphate <=> Hypoxanthine + alpha-D-Ribose 1-phosphate (R01863, EC 2.4.2.1). Catalysed by purine-nucleoside/S-methyl-5'-thioadenosine phosphorylase / adenosine deaminase: yfiH.
Step 6: Hypoxanthine <=> Xanthine. Reaction R01768 or R01769. No gene is listed for this step.
Step 7: Xanthine <=> Urate. Reaction R02103 or R02107. No gene is listed for this step.

C10-C20 isoprenoid biosynthesis, bacteria (module M00364, partly present):
Step 1: Dimethylallyl diphosphate + Isopentenyl diphosphate <=> Geranyl diphosphate. Dimethylallyl diphosphate + Isopentenyl diphosphate <=> Diphosphate + Geranyl diphosphate (R01658, EC 2.5.1.1). Catalysed by geranylgeranyl diphosphate synthase, type II: C834K_1039.
Step 2: Geranyl diphosphate + Isopentenyl diphosphate <=> trans,trans-Farnesyl diphosphate. Geranyl diphosphate + Isopentenyl diphosphate <=> Diphosphate + trans,trans-Farnesyl diphosphate (R02003, EC 2.5.1.10). Catalysed by geranylgeranyl diphosphate synthase, type II: C834K_1039.
Step 3: trans,trans-Farnesyl diphosphate + Isopentenyl diphosphate <=> Geranylgeranyl diphosphate. trans,trans-Farnesyl diphosphate + Isopentenyl diphosphate <=> Diphosphate + Geranylgeranyl diphosphate (R02061, EC 2.5.1.29). Catalysed by geranylgeranyl diphosphate synthase, type II: C834K_1039.

CMP-KDO biosynthesis, ribulose-5P => CMP-KDO (module M00063, partly present):
Step 1: D-Ribulose 5-phosphate <=> D-Arabinose 5-phosphate. D-Arabinose 5-phosphate <=> D-Ribulose 5-phosphate (R01530, EC 5.3.1.13). Catalysed by arabinose-5-phosphate isomerase: kdsD (C834K_0235).
Step 2: D-Arabinose 5-phosphate <=> 3-Deoxy-D-manno-octulosonate 8-phosphate. 3-Deoxy-D-manno-octulosonate 8-phosphate + Orthophosphate <=> Phosphoenolpyruvate + D-Arabinose 5-phosphate + H2O (R03254, EC 2.5.1.55). Catalysed by 2-dehydro-3-deoxyphosphooctonate aldolase (KDO 8-P synthase): kdsA (C834K_0023).
Step 3: 3-Deoxy-D-manno-octulosonate 8-phosphate <=> 3-Deoxy-D-manno-octulosonate. Reaction R03350. No gene is listed for this step.
Step 4: 3-Deoxy-D-manno-octulosonate <=> CMP-3-deoxy-D-manno-octulosonate. CTP + 3-Deoxy-D-manno-octulosonate <=> Diphosphate + CMP-3-deoxy-D-manno-octulosonate (R03351, EC 2.7.7.38). Catalysed by 3-deoxy-manno-octulosonate cytidylyltransferase (CMP-KDO synthetase): kdsB (C834K_0613).

C1-unit interconversion, prokaryotes (module M00140, partly present):
Step 1: Tetrahydrofolate <=> 5,10-Methylenetetrahydrofolate. 5,10-Methylenetetrahydrofolate + Glycine + H2O <=> Tetrahydrofolate + L-Serine (R00945, EC 2.1.2.1). Catalysed by glycine hydroxymethyltransferase: glyA (C834K_0243).
Step 2: 5,10-Methylenetetrahydrofolate <=> 5,10-Methenyltetrahydrofolate. 5,10-Methylenetetrahydrofolate + NADP+ <=> 5,10-Methenyltetrahydrofolate + NADPH (R01220, EC 1.5.1.5). Catalysed by methylenetetrahydrofolate dehydrogenase (NADP+) / methenyltetrahydrofolate cyclohydrolase: folD (C834K_0473).
Step 3: 5,10-Methenyltetrahydrofolate <=> 10-Formyltetrahydrofolate. 5,10-Methenyltetrahydrofolate + H2O <=> 10-Formyltetrahydrofolate + H+ (R01655, EC 3.5.4.9). Catalysed by methylenetetrahydrofolate dehydrogenase (NADP+) / methenyltetrahydrofolate cyclohydrolase: folD.
Step 4: 10-Formyltetrahydrofolate <=> Tetrahydrofolate. Reaction R00943. No gene is listed for this step.

Biotin biosynthesis, pimeloyl-ACP/CoA => biotin (module M00123, partly present):
Step 1: Pimeloyl-[acyl-carrier protein] <=> 8-Amino-7-oxononanoate. Pimeloyl-[acyl-carrier protein] + L-Alanine <=> 8-Amino-7-oxononanoate + Acyl-carrier protein + CO2 (R10124, EC 2.3.1.47). Catalysed by 8-amino-7-oxononanoate synthase: bioF (C834K_0866).
Step 2: New starting compound: Pimeloyl-CoA <=> 8-Amino-7-oxononanoate. Pimeloyl-CoA + L-Alanine <=> 8-Amino-7-oxononanoate + CoA + CO2 (R03210, EC 2.3.1.47). Catalysed by 8-amino-7-oxononanoate synthase: bioF.
Step 3: 8-Amino-7-oxononanoate <=> 7,8-Diaminononanoate. Reaction R03231. No gene is listed for this step.
Step 4: 7,8-Diaminononanoate <=> Dethiobiotin. Reaction R03182. No gene is listed for this step.
Step 5: Dethiobiotin <=> Biotin. Dethiobiotin + Sulfur donor + 2 S-Adenosyl-L-methionine + 2 e- + 2 H+ <=> Biotin + 2 L-Methionine + 2 5'-Deoxyadenosine (R01078, EC 2.8.1.6). Catalysed by biotin synthase: bioB (C834K_0742).

Adenine ribonucleotide biosynthesis, IMP => ADP,ATP (module M00049, partly present):
Step 1: IMP <=> N6-(1,2-Dicarboxyethyl)-AMP. Reaction R01135. No gene is listed for this step.
Step 2: N6-(1,2-Dicarboxyethyl)-AMP <=> AMP. Reaction R01083. No gene is listed for this step.
Step 3: AMP <=> ADP. ATP + AMP <=> 2 ADP (R00127, EC 2.7.4.3). Catalysed by adenylate kinase: adk_1 (C834K_0563), adk_2 (C834K_0772).
Step 4: ADP <=> ATP. ATP + NDP <=> ADP + Nucleoside triphosphate (R00331, EC 2.7.4.6). Catalysed by nucleoside-diphosphate kinase: ndk.

Triacylglycerol biosynthesis (module M00089, partly present):
Step 1: sn-Glycerol 3-phosphate <=> 1-Acyl-sn-glycerol 3-phosphate. sn-Glycerol 3-phosphate + Acyl-CoA <=> 1-Acyl-sn-glycerol 3-phosphate + CoA (R00851, EC 2.3.1.15). Catalysed by glycerol-3-phosphate O-acyltransferase: C834K_0833.
Step 2: 1-Acyl-sn-glycerol 3-phosphate <=> Phosphatidate. Phosphatidate + CoA <=> 1-Acyl-sn-glycerol 3-phosphate + Acyl-CoA (R02241, EC 2.3.1.51). Catalysed by 1-acyl-sn-glycerol-3-phosphate acyltransferase: plsC (C834K_0186), C834K_0868.
Step 3: Phosphatidate <=> 1,2-Diacyl-sn-glycerol. Reaction R02239. No gene is listed for this step.
Step 4: 1,2-Diacyl-sn-glycerol <=> Triacylglycerol. Reaction R02251. No gene is listed for this step.

Lipoic acid biosynthesis, plants and bacteria, octanoyl-ACP => dihydrolipoyl-E2/H (module M00881, partly present):
Step 1: Octanoyl-[acp] <=> [Lipoyl-carrier protein E2]-N6-octanoyl-L-lysine. Reaction R12427. No gene is listed for this step.
Step 2: [Lipoyl-carrier protein E2]-N6-octanoyl-L-lysine <=> Enzyme N6-(dihydrolipoyl)lysine. [Lipoyl-carrier protein E2]-N6-octanoyl-L-lysine + [Fe-S] cluster scaffold protein carrying a [4Fe-4S]2+ cluster + 2 S-Adenosyl-L-methionine + 2 Reduced [2Fe-2S] ferredoxin + 8 H+ <=> Enzyme N6-(dihydrolipoyl)lysine + [Fe-S] cluster scaffold protein + 2 Hydrogen sulfide + 4 Fe2+ + 2 L-Methionine + 2 5'-Deoxyadenosine + 2 Oxidized [2Fe-2S] ferredoxin (R12423, EC 2.8.1.8). Catalysed by lipoyl synthase: lipA (C834K_0962).
Step 3: From the substrate of step 1: Octanoyl-[acp] <=> [Glycine cleavage system H]-N6-octanoyl-L-lysine. Reaction R12428. No gene is listed for this step.
Step 4: [Glycine cleavage system H]-N6-octanoyl-L-lysine <=> Dihydrolipoylprotein. [Glycine cleavage system H]-N6-octanoyl-L-lysine + [Fe-S] cluster scaffold protein carrying a [4Fe-4S]2+ cluster + 2 S-Adenosyl-L-methionine + 2 Reduced [2Fe-2S] ferredoxin + 8 H+ <=> Dihydrolipoylprotein + [Fe-S] cluster scaffold protein + 2 Hydrogen sulfide + 4 Fe2+ + 2 L-Methionine + 2 5'-Deoxyadenosine + 2 Oxidized [2Fe-2S] ferredoxin (R12424, EC 2.8.1.8). Catalysed by lipoyl synthase: lipA.

Guanine ribonucleotide degradation, GMP => Urate (module M00959, partly present):
Step 1: GMP <=> Guanosine. GMP + H2O <=> Guanosine + Orthophosphate (R01227, EC 3.1.3.5). Catalysed by 5'/3'-nucleotidase: surE_1, surE_2.
Step 2: Guanosine <=> Guanine. Guanosine + Orthophosphate <=> Guanine + alpha-D-Ribose 1-phosphate (R02147, EC 2.4.2.1). Catalysed by purine-nucleoside/S-methyl-5'-thioadenosine phosphorylase / adenosine deaminase: yfiH.
Step 3: Guanine <=> Xanthine. Reaction R01676. No gene is listed for this step.
Step 4: Xanthine <=> Urate. Reaction R02103 or R02107. No gene is listed for this step.

Thiamine salvage pathway, HMP/HET => TMP (module M00899, partly present):
Step 1: 5-(2-Hydroxyethyl)-4-methylthiazole <=> 4-Methyl-5-(2-phosphooxyethyl)thiazole. ATP + 5-(2-Hydroxyethyl)-4-methylthiazole <=> ADP + 4-Methyl-5-(2-phosphooxyethyl)thiazole (R04448, EC 2.7.1.50). Catalysed by hydroxyethylthiazole kinase: thiM (C834K_0219).
Step 2: New starting compound: 4-Amino-5-hydroxymethyl-2-methylpyrimidine <=> 4-Amino-2-methyl-5-(phosphooxymethyl)pyrimidine. Reaction R03471. No gene is listed for this step.
Step 3: 4-Amino-2-methyl-5-(phosphooxymethyl)pyrimidine <=> 4-Amino-5-hydroxymethyl-2-methylpyrimidine diphosphate. Reaction R04509. No gene is listed for this step.
Step 4: 4-Amino-5-hydroxymethyl-2-methylpyrimidine diphosphate + 4-Methyl-5-(2-phosphooxyethyl)thiazole <=> Thiamin monophosphate. 4-Amino-5-hydroxymethyl-2-methylpyrimidine diphosphate + 4-Methyl-5-(2-phosphooxyethyl)thiazole <=> Diphosphate + Thiamin monophosphate (R03223, EC 2.5.1.3). Catalysed by thiamine-phosphate pyrophosphorylase: thiE (C834K_0218).

Further reactions:
- 5'-Methylthioadenosine <=> S-Methyl-5-thio-D-ribose 1-phosphate. 5'-Methylthioadenosine + Orthophosphate <=> Adenine + S-Methyl-5-thio-D-ribose 1-phosphate (R01402, EC 2.4.2.28). Catalysed by purine-nucleoside/S-methyl-5'-thioadenosine phosphorylase / adenosine deaminase: yfiH.
- trans-Anhydromevalonate 5-phosphate <=> Isopentenyl phosphate. trans-Anhydromevalonate 5-phosphate <=> Isopentenyl phosphate + CO2 (R12895, EC 4.1.1.126). Catalysed by flavin prenyltransferase: pad1 (C834K_0542).
- D-Fructose 6-phosphate <=> D-Fructose 1,6-bisphosphate. ATP + D-Fructose 6-phosphate <=> ADP + D-Fructose 1,6-bisphosphate (R00756, EC 2.7.1.11). Catalysed by 6-phosphofructokinase 1: pfkA (C834K_0625).
- Glycine <=> Ammonia. Glycine + Tetrahydrofolate + NAD+ <=> 5,10-Methylenetetrahydrofolate + Ammonia + CO2 + NADH + H+ (R01221, EC 1.4.1.27). Catalysed by dihydrolipoyl dehydrogenase: pdhD; glycine cleavage system H protein: gcvH (C834K_0380).
- 4-Amino-5-hydroxymethyl-2-methylpyrimidine diphosphate + 2-(2-Carboxy-4-methylthiazol-5-yl)ethyl phosphate <=> Thiamin monophosphate. 4-Amino-5-hydroxymethyl-2-methylpyrimidine diphosphate + 2-(2-Carboxy-4-methylthiazol-5-yl)ethyl phosphate <=> Thiamin monophosphate + Diphosphate + CO2 (R10712, EC 2.5.1.3). Catalysed by thiamine-phosphate pyrophosphorylase: thiE.
- Demethylmenaquinol <=> Menaquinol. Demethylmenaquinol + S-Adenosyl-L-methionine <=> Menaquinol + S-Adenosyl-L-homocysteine (R09736, EC 2.1.1.163). Catalysed by demethylmenaquinone methyltransferase / 2-methoxy-6-polyprenyl-1,4-benzoquinol methylase: ubiE (C834K_0247).
- 4-Hydroxybenzoate + all-trans-Polyprenyl diphosphate <=> 4-Hydroxy-3-polyprenylbenzoate. all-trans-Polyprenyl diphosphate + 4-Hydroxybenzoate <=> 4-Hydroxy-3-polyprenylbenzoate + Diphosphate (R05000, EC 2.5.1.39). Catalysed by 4-hydroxybenzoate polyprenyltransferase: ubiA (C834K_0541).
- 4-Hydroxy-3-polyprenylbenzoate <=> 2-Polyprenylphenol. 2-Polyprenylphenol + CO2 <=> 4-Hydroxy-3-polyprenylbenzoate (R04985, EC 4.1.1.98). Catalysed by flavin prenyltransferase: pad1.
- 2-Methoxy-6-all-trans-polyprenyl-1,4-benzoquinol <=> 5-Methoxy-2-methyl-3-(all-trans-polyprenyl)benzene-1,4-diol. S-Adenosyl-L-methionine + 2-Methoxy-6-all-trans-polyprenyl-1,4-benzoquinol <=> S-Adenosyl-L-homocysteine + 5-Methoxy-2-methyl-3-(all-trans-polyprenyl)benzene-1,4-diol (R09737, EC 2.1.1.201). Catalysed by demethylmenaquinone methyltransferase / 2-methoxy-6-polyprenyl-1,4-benzoquinol methylase: ubiE.
- 4-Methyl-2-oxopentanoate + Thiamin diphosphate <=> 3-Methyl-1-hydroxybutyl-ThPP + CO2 (R07601, EC 1.2.4.4). Catalysed by 2-oxoisovalerate dehydrogenase E1 component: bfmBAB_1 (C834K_0349).
- 3-Methyl-1-hydroxybutyl-ThPP + Enzyme N6-(lipoyl)lysine <=> [Dihydrolipoyllysine-residue (2-methylpropanoyl)transferase] S-(3-methylbutanoyl)dihydrolipoyllysine + Thiamin diphosphate (R07602, EC 1.2.4.4). Catalysed by 2-oxoisovalerate dehydrogenase E1 component: bfmBAB_1.
- D-Mannose 6-phosphate <=> D-Mannose 1-phosphate (R01818, EC 5.4.2.8). Catalysed by phosphomannomutase: pgcA (C834K_0365).
- Oxaloacetate <=> L-Aspartate. L-Aspartate + 2-Oxoglutarate <=> Oxaloacetate + L-Glutamate (R00355, EC 2.6.1.1). Catalysed by aspartate aminotransferase: tyrB (C834K_0006).
- Anthraniloyl-CoA <=> 2-Methylquinolin-4-ol. Anthraniloyl-CoA + 2 Malonyl-CoA <=> 2-Methylquinolin-4-ol + 3 CO2 + 3 CoA (R12049, EC 2.3.1.-). Catalysed by acyl carrier protein: acpP (C834K_0512).
- Orotate + 5-Phospho-alpha-D-ribose 1-diphosphate <=> Orotidine 5'-phosphate. Orotidine 5'-phosphate + Diphosphate <=> Orotate + 5-Phospho-alpha-D-ribose 1-diphosphate (R01870, EC 2.4.2.10). Catalysed by orotate phosphoribosyltransferase: pyrE (C834K_0141).
- Starch <=> Maltodextrin. Starch + n H2O <=> (n+1) Maltodextrin (R11261, EC 3.2.1.68). Catalysed by isoamylase: glgX (C834K_0432).
